Transport [c, er] in Saccharomyces cerevisiae S288C
Subsystem of Model Exported from COBRA Toolbox (hongzhonglu/yeast_GEM_multi_omics_analysis), a genome-scale metabolic model of Saccharomyces cerevisiae S288C. It holds 28 reactions and 4 genes.

1. 1D-myo-inositol 1-phosphate transport
   1D-myo-inositol 1-phosphate (s_0127) <=> 1D-myo-inositol 1-phosphate (s_0126)  (cytoplasm)

2. ADP transport
   ADP (s_0394) <=> ADP (s_0395)  (cytoplasm)

3. ATP transport
   ATP (s_0434) <=> ATP (s_0435)  (cytoplasm)

4. CO2 transport
   carbon dioxide (s_0456) <=> carbon dioxide (s_0457)  (cytoplasm)

5. coenzyme A transport
   coenzyme A (s_0529) <=> coenzyme A (s_0530)  (cytoplasm)

6. dolichol phosphate transport
   dolichyl phosphate (s_0645) <=> dolichyl phosphate (s_0646)  (cytoplasm)

7. ergosta-5,6,22,24,(28)-tetraen-3beta-ol transport
   ergosta-5,7,22,24(28)-tetraen-3beta-ol (s_0662) <=> ergosta-5,7,22,24(28)-tetraen-3beta-ol (s_0663)  (cytoplasm)

8. ergosterol transport
   ergosterol (s_0667) <=> ergosterol (s_0666)  (cytoplasm)

9. H+ diffusion
   H+ (s_0794) <=> H+ (s_0795)  (cytoplasm)

10. hexacosanoyl-CoA transport
   hexacosanoyl-CoA (s_0816) <=> hexacosanoyl-CoA (s_0817)  (cytoplasm)

11. mannan transport
   mannan (s_1107) <=> mannan (s_1108)  (cytoplasm)

12. NADP(+) transport
   NADP(+) (s_1207) <=> NADP(+) (s_1208)  (cytoplasm)

13. NADPH transport
   NADPH (s_1212) <=> NADPH (s_1213)  (cytoplasm)

14. O2 transport
   oxygen (s_1275) <=> oxygen (s_1276)  (cytoplasm)

15. palmitoyl-CoA transport
   palmitoyl-CoA (s_1302) <=> palmitoyl-CoA (s_1303)  (cytoplasm)

16. squalene transport
   squalene (s_1447) <=> squalene (s_1448)  (cytoplasm)

17. squalene-2,3-epoxide transport
   (S)-2,3-epoxysqualene (s_0038) <=> (S)-2,3-epoxysqualene (s_0037)  (cytoplasm)

18. tetracosanoyl-CoA transport
   tetracosanoyl-CoA (s_1479) <=> tetracosanoyl-CoA (s_1480)  (cytoplasm)

19. water diffusion
   H2O (s_0803) <=> H2O (s_0804)  (cytoplasm)
   Genes: AQY2 [YLL052C] or AQY1 [YPR192W]

20. long-chain base transport
   long-chain base backbone (s_3726) => long-chain base backbone (s_3727)  (cytoplasm)
   Note: pseudo-reaction part of the SLIMEr formalism (PR #112); units in mg/gDWh

21. long-chain base phosphate transport
   long-chain base phosphate backbone (s_3728) => long-chain base phosphate backbone (s_3729)  (cytoplasm)
   Note: pseudo-reaction part of the SLIMEr formalism (PR #112); units in mg/gDWh

22. Manganese-transporting ATPase 1 (EC 3.6.3.-)
   ATP + H2O + Mn(2+) <=> ADP + H+ + phosphate + Mn(2+)  (cytoplasm)
   Genes: SPF1 [YEL031W]
   Note: added after new annotation (PR #142)

23. Zinc transporter YKE4
   Zn(2+) (s_3822) <=> Zn(2+) (s_3823)  (cytoplasm)
   Genes: YKE4 [YIL023C]
   Note: added after new annotation (PR #142)

24. acetate transport
   acetate (s_0362) <=> acetate (s_0363)  (cytoplasm)

25. O-phosphoethanolamine transport
   H+ (s_0794) + O-phosphoethanolamine (s_1239) <=> H+ (s_0795) + O-phosphoethanolamine (s_1240)  (cytoplasm)

26. UMP transport
   UMP (s_1545) <=> UMP (s_3781)  (cytoplasm)

27. glutathione transport
   glutathione (s_0750) <=> glutathione (s_3831)  (cytoplasm)

28. UDP-D-glucose transport
   UDP-D-glucose (s_1543) <=> UDP-D-glucose (s_4015)  (cytoplasm)